L-tryptophan degradation V (side chain pathway) in an organism or community that the file does not name
Subsystem of GCA_900106755.1 (dienerlab/2026_strain_course), a genome-scale metabolic model of an organism or community that the file does not name. It holds 23 reactions and 3 genes.

reaction | equation | compartment | EC | gene rule | PMID
rxn00543_c0: Ethanol:NAD+ oxidoreductase | NAD + Ethanol ⇌ H+ + NADH + Acetaldehyde | cytosol | 1.1.1.1 | FNNN01000042_1_20 | -
rxn00506_c0: Acetaldehyde:NAD+ oxidoreductase | H2O + NAD + Acetaldehyde → 2 H+ + NADH + Acetate | cytosol | 1.2.1.3 | - | -
rxn00653_c0: 3-aminopropanal:NAD+ oxidoreductase | 2 H+ + NADH + beta-Alanine ⇌ H2O + NAD + 3-Aminopropanal | cytosol | 1.2.1.3 | - | -
rxn00763_c0: Glycerol:NAD+ oxidoreductase | NAD + Glycerol ⇌ H+ + NADH + D-Glyceraldehyde | cytosol | 1.1.1.21 | FNNN01000006_1_124 or FNNN01000020_1_7 or FNNN01000042_1_20 | -
rxn01530_c0: Retinol:NAD+ oxidoreductase | NAD + Retinol ⇌ H+ + NADH + Retinal | cytosol | 1.1.1.1 | FNNN01000042_1_20 | -
rxn01608_c0: (R)-Mevalonate:NAD+ oxidoreductase | NADH + Mevaldate → NAD + Mevalonic acid | cytosol | 1.1.1.1 | FNNN01000042_1_20 | -
rxn01710_c0: Propane-1,3-diol:NAD+ 1-oxidoreductase | H+ + NADH + Propanal ⇌ NAD + Optal | cytosol | 1.1.1.1 | FNNN01000042_1_20 | -
rxn01902_c0: Phenylethylalcohol:NAD+ oxidoreductase | NAD + 2-phenylethanol ⇌ H+ + NADH + alpha-Tolualdehyde | cytosol | 1.1.1.1 | FNNN01000042_1_20 | -
rxn02364_c0: 3,4-Dihydroxyphenylacetaldehyde:NAD+ oxidoreductase | H2O + NAD + Protocatechuatealdehyde ⇌ 2 H+ + NADH + Homoprotocatechuate | cytosol | 1.2.1.3 | - | -
rxn02996_c0: 4-Hydroxyphenylethanol:NAD+ oxidoreductase | NAD + Tyrosol ⇌ H+ + NADH + 4-Hydroxyphenylacetaldehyde | cytosol | 1.1.1.1 | FNNN01000042_1_20 | -
rxn03282_c0: rxn03282 | NAD + 5beta-Cholestane-3alpha,7alpha,26-triol ⇌ H+ + NADH + 3alpha,7alpha-Dihydroxy-5beta-cholestan-26-al | cytosol | 1.1.1.1 | FNNN01000042_1_20 | -
rxn03333_c0: 3,4-Dihydroxyphenylethyleneglycol:NAD+ oxidoreductase | NAD + 3,4-Dihydroxyphenylethyleneglycol ⇌ H+ + NADH + 3,4-Dihydroxymandelaldehyde | cytosol | 1.1.1.1 | FNNN01000042_1_20 | -
rxn03335_c0: 3,4-Dihydroxymandelaldehyde:NAD+ oxidoreductase | H2O + NAD + 3,4-Dihydroxymandelaldehyde ⇌ 2 H+ + NADH + Dihydroxymandelic acid | cytosol | 1.2.1.3 | - | -
rxn03343_c0: 3-Methoxy-4-hydroxyphenylglycolaldehyde:NAD+ oxidoreductase | H2O + NAD + 3-Methoxy-4-hydroxyphenylglycolaldehyde ⇌ 2 H+ + NADH + Vanillylmandelic acid | cytosol | 1.2.1.3 | - | -
rxn03955_c0: 3-Methylbutanol:NAD(P) oxidoreductase | NAD + Isoamyl alcohol ⇌ H+ + NADH + 3-Methylbutanal | cytosol | 1.1.1.1 | FNNN01000042_1_20 | -
rxn04726_c0: 1-hydroxymethylnaphthalene:NAD+ oxidoreductase | NAD + 1-Naphthalenemethanol ⇌ H+ + NADH + 1-Naphthaldehyde | cytosol | 1.1.1.1 | FNNN01000042_1_20 | -
rxn04736_c0: (2-naphthyl)methanol:NAD+ oxidoreductase | NAD + (2-Naphthyl)methanol ⇌ H+ + NADH + 2-Naphthaldehyde | cytosol | 1.1.1.1 | FNNN01000042_1_20 | -
rxn04908_c0: Trichloroethanol:NAD+ oxidoreductase | H+ + NADH + Chloral hydrate → H2O + NAD + Trichloroethanol | cytosol | 1.1.1.1 | FNNN01000042_1_20 | -
rxn11809_c0: alcophosphamide:NAD+ oxidoreductase | H+ + NADH + Aldophosphamide ⇌ NAD + Alcophosphamide | cytosol | 1.1.1.1 | FNNN01000042_1_20 | -
rxn11834_c0: 2-phenyl-1,3-propanediol monocarbamate:NAD+ oxidoreductase | NAD + 2-Phenyl-1,3-propanediol monocarbamate ⇌ H+ + NADH + 3-Carbamoyl-2-phenylpropionaldehyde | cytosol | 1.1.1.1 | FNNN01000042_1_20 | -
rxn11838_c0: 4-hydroxy-5-phenyltetrahydro-1,3-oxazin-2-one:NAD+ oxidoreductase | NAD + 4-Hydroxy-5-phenyltetrahydro-1,3-oxazin-2-one ⇌ H+ + NADH + 5-Phenyl-1,3-oxazinane-2,4-dione | cytosol | 1.1.1.1 | FNNN01000042_1_20 | -
rxn14054_c0: trans-3-Chloro-2-propene-1-ol:NAD+ oxidoreductase | NAD + trans-3-Chloro-2-propene-1-ol ⇌ H+ + NADH + 3-Chloroallyl aldehyde | cytosol | 1.1.1.1 | FNNN01000042_1_20 | -
rxn14089_c0: cis-3-Chloro-2-propene-1-ol:NAD+ oxidoreductase | NAD + cis-3-Chloro-2-propene-1-ol ⇌ H+ + NADH + cis-3-Chloroallyl aldehyde | cytosol | 1.1.1.1 | FNNN01000042_1_20 | -